Path2Models BMID000000141593: Glycerolipid metabolism
Organism: Borrelia duttonii (strain Ly)
4 reactions and 6 genes.
The model assigns no subsystems; reactions are grouped by the KEGG pathway of their KEGG reaction, so a group may be only a fragment of its pathway. Arrows are two-way because the pipeline did not curate directions.

reaction | equation | compartment | EC | gene rule | PMID
acyl-CoA:1-acyl-sn-glycerol-3-phosphate 2-O-acyltransferase | a 1,2-diacylglycerol-3-phosphate + CoA ⇌ 1-acyl-sn-glycerol 3-phosphate + acyl-CoA | intracellular | 2.3.1.51 | BDU_42 or MetaCyc_GJ78_42_MONOMER | -
acyl-CoA:sn-glycerol-3-phosphate 1-O-acyltransferase | CoA + 1-acyl-sn-glycerol 3-phosphate ⇌ acyl-CoA + sn-glycerol 3-phosphate(2-) | intracellular | 2.3.1.15 | BDU_328 or MetaCyc_GJ78_328_MONOMER | -
ATP:glycerol 3-phosphotransferase | H(+) + sn-glycerol 3-phosphate(2-) + ADP ⇌ ATP + alditol | intracellular | 2.7.1.30 | BDU_241 or MetaCyc_GJ78_241_MONOMER | -
sn-glycerol-3-phosphate phosphohydrolase | H2O + sn-glycerol 3-phosphate(2-) ⇌ alditol + phosphate | intracellular | 3.1.3.21 | BDU_241 | -

Genes: BDU_42, MetaCyc_GJ78_42_MONOMER, BDU_328, MetaCyc_GJ78_328_MONOMER, BDU_241, MetaCyc_GJ78_241_MONOMER